# Cardiolipin Biosynthesis CL(i-13:0/a-15:0/i-14:0/a-15:0) (SMP0055732, PW056649)

Organism: Homo sapiens
Category: Metabolite Pathway / Disease

## Description
Cardiolipin (CL) is an important component of the inner mitochondrial membrane where it constitutes about 20% of the total lipid composition. It is essential for the optimal function of numerous enzymes that are involved in mitochondrial energy metabolism. (Wikipedia) Cardiolipin biosynthesis occurs mainly in the mitochondria, but there also exists an alternative synthesis route for CDP-diacylglycerol that takes place in the endoplasmic reticulum. This second route may supplement this pathway. All membrane-localized enzymes are coloured dark green in the image. First, dihydroxyacetone phosphate (or glycerone phosphate) from glycolysis is used by the cytosolic enzyme glycerol-3-phosphate dehydrogenase [NAD(+)] to synthesize sn-glycerol 3-phosphate. Second, the mitochondrial outer membrane enzyme glycerol-3-phosphate acyltransferase esterifies an acyl-group to the sn-1 position of sn-glycerol 3-phosphate to form 1-acyl-sn-glycerol 3-phosphate (lysophosphatidic acid or LPA). Third, the enzyme 1-acyl-sn-glycerol-3-phosphate acyltransferase converts LPA into phosphatidic acid (PA or 1,2-diacyl-sn-glycerol 3-phosphate) by esterifying an acyl-group to the sn-2 position of the glycerol backbone. PA is then transferred to the inner mitochondrial membrane to continue cardiolipin synthesis. Fourth, magnesium-dependent phosphatidate cytidylyltransferase catalyzes the conversion of PA into CDP-diacylglycerol. Fifth, CDP-diacylglycerol--glycerol-3-phosphate 3-phosphatidyltransferase synthesizes phosphatidylglycerophosphate (PGP). Sixth, phosphatidylglycerophosphatase and protein-tyrosine phosphatase dephosphorylates PGP to form phosphatidylglycerol (PG). Last, cardiolipin synthase catalyzes the synthesis of cardiolipin by transferring a phosphatidyl group from a second CDP-diacylglycerol to PG. It requires a divalent metal cation cofactor. Newly synthesized cardiolipins undergo remodeling, a process carried out by the enzyme tafazzin. A mutated tafazzin gene disrupts this post-synthetic remodeling and causes Barth syndrome (BTHS), an X-linked human disease (PMID: 16973164). BTHS patients seem to lack acyl specificity and consequently, many potential cardiolipin species can exist (PMID: 16226238).

## Reactions
1. NADH + Dihydroxyacetone phosphate + Hydrogen Ion => NAD + Glycerol 3-phosphate; enzyme: Glycerol-3-phosphate dehydrogenase [NAD(+)], cytoplasmic (GPD1)
2. Isotridecanoyl-CoA + Glycerol 3-phosphate => Coenzyme A + LPA(i-13:0/0:0); enzyme: Glycerol-3-phosphate acyltransferase 1, mitochondrial (GPAM)
3. LPA(i-13:0/0:0) + Anteisopentadecanoyl-CoA => Coenzyme A + PA(i-13:0/a-15:0); enzyme: 1-acyl-sn-glycerol-3-phosphate acyltransferase epsilon (AGPAT5)
4. Cytidine triphosphate + PA(i-13:0/a-15:0) => CDP-DG(i-13:0/a-15:0) + Pyrophosphate; enzyme: Phosphatidate cytidylyltransferase 2 (CDS2); EC 2.7.7.41
5. CDP-DG(i-13:0/a-15:0) + Glycerol 3-phosphate => PGP(i-13:0/a-15:0) + Cytidine monophosphate; enzyme: CDP-diacylglycerol--glycerol-3-phosphate 3-phosphatidyltransferase, mitochondrial (PGS1); EC 2.7.8.5
6. PGP(i-13:0/a-15:0) + Water => PG(i-13:0/a-15:0) + Phosphate; enzyme: Phosphatidylglycerophosphatase and protein-tyrosine phosphatase 1 (PTPMT1)
7. CDP-DG(i-14:0/a-15:0) + PG(i-13:0/a-15:0) => Cytidine monophosphate + CL(i-13:0/a-15:0/i-14:0/a-15:0); enzyme: Cardiolipin synthase (CRLS1)

## Linked pathways
Glycolysis via Dihydroxyacetone phosphate

## Proteins
Phosphatidate cytidylyltransferase 2 (CDS2, O95674); Cardiolipin synthase (CRLS1, Q9UJA2); CDP-diacylglycerol--glycerol-3-phosphate 3-phosphatidyltransferase, mitochondrial (PGS1, Q32NB8); Glycerol-3-phosphate acyltransferase 1, mitochondrial (GPAM, Q9HCL2); Glycerol-3-phosphate dehydrogenase [NAD(+)], cytoplasmic (GPD1, P21695); Phosphatidylglycerophosphatase and protein-tyrosine phosphatase 1 (PTPMT1, Q8WUK0); 1-acyl-sn-glycerol-3-phosphate acyltransferase epsilon (AGPAT5, Q9NUQ2)

## Metabolites
Anteisopentadecanoyl-CoA; CDP-DG(i-13:0/a-15:0); CDP-DG(i-14:0/a-15:0); CL(i-13:0/a-15:0/i-14:0/a-15:0); Coenzyme A; Cytidine monophosphate; Cytidine triphosphate; Dihydroxyacetone phosphate; Glycerol 3-phosphate; Hydrogen Ion; Isotridecanoyl-CoA; LPA(i-13:0/0:0); NAD; NADH; PA(i-13:0/a-15:0); PG(i-13:0/a-15:0); PGP(i-13:0/a-15:0); Phosphate; Pyrophosphate; Water

## References
PMID 16678169, PMID 21173190, PMID 22409430, PMID 18238778, PMID 16460752, PMID 24549054, PMID 7772607, PMID 14702039, PMID 17974005